O-glycan degradation in Escherichia coli H120
Subsystem of AGORA2 Escherichia coli H120, a genome-scale metabolic model of Escherichia coli H120, version 2.01. It holds 5 reactions and 3 genes.

1. GD1b synthase
   CMP-N-acetyl-beta-neuraminate(2-) + ganglioside GM1 <=> CMP + GD1b + H+  (cytosol)
   Genes: EREG_RS08425 or WP_000347235.1

2. GD2 synthase
   N-Acetyl-D-galactosaminyl-1,4-beta-N-acetylneuraminyl-2,3-alpha-D- galactosyl-1,4-beta-D-glucosylceramide + CMP-N-acetyl-beta-neuraminate(2-) <=> CMP + GD2 + H+  (cytosol)
   Genes: WP_000347235.1 or EREG_RS08425

3. GQ1 synthase
   CMP-N-acetyl-beta-neuraminate(2-) + GT1a <=> CMP + GQ1 + H+  (cytosol)
   Genes: EREG_RS08425 or WP_000347235.1

4. GT1b synthase
   CMP-N-acetyl-beta-neuraminate(2-) + N-acetylneuraminosyl-D-galactosyl-N-acetyl-D-galactosaminyl-(N-acetylneuraminosyl)-D-galactosyl-D-glucosylceramide dianion <=> CMP + GT1b + H+  (cytosol)
   Genes: WP_000347235.1 or EREG_RS08425

5. Sialidase, Cytosol (Neu2)
   GT1b + H2O => N-acetylneuraminate + GD1b  (cytosol)
   Genes: WP_000871517.1